Leuconostoc_mesenteroides_subsp_cremoris_ATCC_19254 (opencobra/cobratoolbox): Butanoate metabolism
Organism: Leuconostoc mesenteroides
5 reactions and 4 genes.

- (S)-2-Acetolactate + H+ => (R)-Acetoin + CO2 in the cytosol. acetolactate decarboxylase (EC 4.1.1.5), encoded by 586220.3.peg.655.
- (R)-Acetoin + NAD+ => Diacetyl + H+ + NADH in the cytosol. acetoin dehydrogenase (EC 1.1.1.303), encoded by 586220.3.peg.1303 or 586220.3.peg.1624.
- R R 2 3 Butanediol + NAD+ <=> (R)-Acetoin + H+ + NADH in the cytosol. R R butanediol dehydrogenase (EC 1.1.1.4), encoded by 586220.3.peg.1303 or 586220.3.peg.1624.
- H2O + NAD+ + Succinic semialdehyde <=> 2 H+ + NADH + Succinate in the cytosol. succinate-semialdehyde dehydrogenase (NAD), reversible, encoded by 586220.3.peg.709.
- H2O + NADP+ + Succinic semialdehyde <=> 2 H+ + NADPH + Succinate in the cytosol. succinate-semialdehyde dehydrogenase (NADP), reversible, encoded by 586220.3.peg.709.